Ubiquinone and other terpenoid-quinone biosynthesis in an organism or community that the file does not name
Subsystem of bin6.mdl (vicru93/Community-scale-metabolic-modelling-in-AD), a genome-scale metabolic model of an organism or community that the file does not name. It holds 10 reactions and 2 genes.
The model file names no subsystems; reactions are grouped by the subsystem or pathway that their identifiers have in BiGG, VMH, KEGG or MetaCyc, so a group may be only a fragment of its pathway.

1. L-Tyrosine:2-oxoglutarate aminotransferase (rxn00527_c0), EC 2.6.1.9, 2.6.1.1, 2.6.1.57, 2.6.1.5
   2-Oxoglutarate + L-Tyrosine <=> L-Glutamate + p-hydroxyphenylpyruvate  (cytosol)
   Genes: bin6_SPAdes_re-assembly_contigs.fa_assembly.RAST.CDS.1575 and bin6_SPAdes_re-assembly_contigs.fa_assembly.RAST.CDS.1575_mRNA
   Rhea 15096; KEGG R00734; MetaNetX MNXR105000

2. all-trans-octaprenyl-diphosphate:4-hydroxybenzoate 3-octaprenyltransferase (rxn03893_c0), EC 2.5.1.39, 2.5.1.-
   4-Hydroxybenzoate + Farnesylfarnesylgeraniol => 3-Octaprenyl-4-hydroxybenzoate + PPi + H+  (cytosol)
   Rhea 27783, 27785; KEGG R05615; MetaNetX MNXR100566

3. 3-octaprenyl-4-hydroxybenzoate carboxy-lyase (rxn03393_c0), EC 4.1.1.-
   H+ + 3-Octaprenyl-4-hydroxybenzoate => CO2 + 2-Octaprenylphenol  (cytosol)
   Rhea 27781, 27779; KEGG R04986; MetaNetX MNXR102201

4. Chorismate hydroxymutase (rxn01258_c0), EC 5.4.4.2, 5.4.99.6
   Chorismate => Isochorismate  (cytosol)
   Rhea 18988; KEGG R01717; MetaNetX MNXR100784

5. 2-succinyl-5-enolpyruvyl-6-hydroxy-3-cyclohexene-1-carboxylate synthase (rxn11702_c0), EC 2.2.1.9
   Isochorismate + 2-Oxoglutarate + H+ => CO2 + 2-Succinyl-5-enolpyruvyl-6-hydroxy-3-cyclohexene-1-carboxylate  (cytosol)
   Rhea 25596, 25594; KEGG R08165; MetaNetX MNXR115179, MNXR104329

6. 2-succinyl-6-hydroxy-2,4-cyclohexadiene-1-carboxylate synthase (rxn11703_c0), EC 4.2.99.20
   2-Succinyl-5-enolpyruvyl-6-hydroxy-3-cyclohexene-1-carboxylate => SHCHC + Pyruvate  (cytosol)
   Rhea 25600, 25598; KEGG R08166; MetaNetX MNXR122756, MNXR111742

7. (1R,6R)-6-hydroxy-2-succinylcyclohexa-2,4-diene-1-carboxylate hydrolyase (2-succinylbenzoate-forming) (rxn02832_c0), EC 4.2.1.113
   SHCHC => H2O + Succinylbenzoate  (cytosol)
   Rhea 10199, 10197; KEGG R04031; MetaNetX MNXR108605

8. O-Succinylbenzoate:CoA ligase (AMP-forming) (rxn02831_c0), EC 6.2.1.26
   Succinylbenzoate + ATP + CoA => PPi + AMP + H+ + Succinylbenzoyl-CoA  (cytosol)
   Rhea 17010, 17012; KEGG R04030; MetaNetX MNXR104612, MNXR142014

9. O-Succinylbenzoyl-CoA 1,4-dihydroxy-2-naphthoate-lyase (rxn02898_c0), EC 4.1.3.36
   Succinylbenzoyl-CoA => CoA + 1-4-Dihydroxy-2-naphthoate  (cytosol)
   Rhea 15528; KEGG R04150; MetaNetX MNXR142018, MNXR102012

10. S-adenosyl-L-methionine:3-(all-trans-octaprenyl)benzene-1,2-diol 2-O-methyltransferase (rxn03395_c0), EC 2.1.1.222
   S-Adenosyl-L-methionine + 2-Octaprenyl-6-hydroxyphenol => S-Adenosyl-homocysteine + H+ + 2-Octaprenyl-6-methoxyphenol  (cytosol)
   Rhea 27771, 27773; KEGG R04988; MetaNetX MNXR102170